142 (SBRG/bigg_models): Cysteine Metabolism
Organism: an organism or community that the file does not name
14 reactions and 25 genes.

reaction | equation | compartment | EC | gene rule | PMID
Alanyl aminopeptidase (cys-gly) | H2O + Cys-Gly → Glycine + L-Cysteine | cytosol | 3.4.11.1, 3.4.11.2, 3.4.11.23 | EcolC_3344 or EcolC_2664 or EcolC_3752 or EcolC_1154 | -
Cysteine Desulfhydrase | L-Cysteine + H2O → Ammonium + Pyruvate + Hydrogen sulfide | cytosol | 4.4.1.1, 4.4.1.28, 4.4.1.8 | EcolC_4286 or EcolC_0688 | -
Cysteine synthase | O-Acetyl-L-serine + Hydrogen sulfide → H+ + Acetate + L-Cysteine | cytosol | 2.5.1.47, 2.5.1.65 | EcolC_1264 or EcolC_1258 | -
D-cysteine desulfhydrase | H2O + D-Cysteine → Ammonium + Hydrogen sulfide + Pyruvate | cytosol | 4.4.1.15 | EcolC_1720 | -
L-cysteine sulfinic acid desulfurase | 2 H+ + 3-Sulfino-L-alanine → L-Alanine + sulfur dioxide | cytosol | 4.1.1.12, 4.4.1.1 | EcolC_0902 | -
3-mercaptopyruvate sulfurtransferase | Mercaptopyruvate + Hydrogen cyanide → H+ + Thiocyanate + Pyruvate | cytosol | 2.8.1.2 | EcolC_1156 | -
Sulfate adenyltransferase | Sulfate + ATP + H2O + GTP → Phosphate + GDP + Diphosphate + Adenosine 5'-phosphosulfate | cytosol | 2.7.7.4 | EcolC_0961 and EcolC_0960 | -
Adenylyl-sulfate kinase | Adenosine 5'-phosphosulfate + ATP → H+ + ADP + 3'-Phosphoadenylyl sulfate | cytosol | 2.7.1.25 | EcolC_0962 | -
Phosphoadenylyl-sulfate reductase (thioredoxin) | Reduced thioredoxin + 3'-Phosphoadenylyl sulfate → Adenosine 3',5'-bisphosphate + 2 H+ + Sulfite + Oxidized thioredoxin | cytosol | 1.8.4.8 | (EcolC_0950 and EcolC_1095) or (EcolC_0950 and EcolC_4222) | -
3',5'-bisphosphate nucleotidase | Adenosine 3',5'-bisphosphate + H2O → Phosphate + AMP | cytosol | 3.1.3.7, 3.1.3.97 | EcolC_3792 | -
SULRi | 5 H+ + Sulfite + 3 Nicotinamide adenine dinucleotide phosphate - reduced → 3 Nicotinamide adenine dinucleotide phosphate + 3 H2O + Hydrogen sulfide | cytosol | - | EcolC_0949 and EcolC_0948 | -
Phosphoadenylyl-sulfate reductase (glutaredoxin) | glutaredoxin (reduced) + 3'-Phosphoadenylyl sulfate → 2 H+ + Adenosine 3',5'-bisphosphate + glutaredoxin (oxidized) + Sulfite | cytosol | 1.8.4.8 | (EcolC_0950 and EcolC_2747) or (EcolC_0950 and EcolC_2536) or (EcolC_0950 and EcolC_1975) or (EcolC_0950 and EcolC_0098) | -
Serine O-acetyltransferase | L-Serine + Acetyl-CoA ⇌ O-Acetyl-L-serine + Coenzyme A | cytosol | 2.3.1.30 | EcolC_0101 | -
S-sulfo-L-cysteine sulfite lyase | S-Sulfo-L-cysteine + 2 Reduced glutathione → H+ + L-Cysteine + Sulfite + Oxidized glutathione | cytosol | - | - | -

Genes: EcolC_0962, EcolC_3344, EcolC_2664, EcolC_3752, EcolC_1154, EcolC_3792, EcolC_1720, EcolC_4286, EcolC_0688, EcolC_1264, EcolC_1258, EcolC_0902, EcolC_1156, EcolC_0950, EcolC_1095, EcolC_4222, EcolC_2747, EcolC_2536, EcolC_1975, EcolC_0098, EcolC_0961, EcolC_0960, EcolC_0101, EcolC_0949, EcolC_0948